Organism: Homo sapiens
Category: Metabolic

Description:
A triglyceride (TG, triacylglycerol, TAG, or triacylglyceride) is an ester derived from glycerol and three fatty acids. Triglycerides are the main constituents of body fat in humans and other animals, as well as vegetable fat. They are also present in the blood to enable the bidirectional transference of adipose fat and blood glucose from the liver, and are a major component of human skin oils. (Wikipedia) De novo biosynthesis of triglycerides is also known as the phosphatidic acid pathway, and it is mainly associated with the liver and adipose tissue. All membrane-localized enzymes are coloured dark green in the image. First, dihydroxyacetone phosphate (or glycerone phosphate) from glycolysis is used by the cytosolic enzyme glycerol-3-phosphate dehydrogenase [NAD(+)] to synthesize sn-glycerol 3-phosphate. Second, the mitochondrial outer membrane enzyme glycerol-3-phosphate acyltransferase esterifies an acyl-group to the sn-1 position of sn-glycerol 3-phosphate to form 1-acyl-sn-glycerol 3-phosphate (lysophosphatidic acid or LPA). The next three steps are localized to the endoplasmic reticulum membrane. The enzyme 1-acyl-sn-glycerol-3-phosphate acyltransferase converts LPA into phosphatidic acid (1,2-diacyl-sn-glycerol 3-phosphate) by esterifying an acyl-group to the sn-2 position of the glycerol backbone. Next, magnesium-dependent phosphatidate phosphatase catalyzes the conversion of phosphatidic acid into diacylglycerol. Last, the enzyme diacylglycerol O-acyltransferase synthesizes triacylglycerol from diacylglycerol and a fatty acyl-CoA.

Reactions:
1. NADH + Dihydroxyacetone phosphate + Hydrogen Ion => NAD + Glycerol 3-phosphate; catalysed by Glycerol-3-phosphate dehydrogenase [NAD(+)], cytoplasmic (GPD1)
2. Octanoyl-CoA + Glycerol 3-phosphate => Coenzyme A + LPA(8:0/0:0); catalysed by Glycerol-3-phosphate acyltransferase 1, mitochondrial (GPAM)
3. LPA(8:0/0:0) + Nonadecanoyl-CoA => Coenzyme A + PA(8:0/19:0); catalysed by 1-acyl-sn-glycerol-3-phosphate acyltransferase alpha (AGPAT1)
4. Water + PA(8:0/19:0) => DG(8:0/19:0/0:0) + Phosphate; catalysed by Phosphatidate phosphatase LPIN1 (LPIN1)
5. Stearoyl-CoA + DG(8:0/19:0/0:0) => Coenzyme A + TG(8:0/19:0/18:0); catalysed by Diacylglycerol O-acyltransferase 1 (DGAT1)

Linked pathways:
Glycolysis via Dihydroxyacetone phosphate

Proteins:
Glycerol-3-phosphate acyltransferase 1, mitochondrial (GPAM, Q9HCL2); Glycerol-3-phosphate dehydrogenase [NAD(+)], cytoplasmic (GPD1, P21695); 1-acyl-sn-glycerol-3-phosphate acyltransferase alpha (AGPAT1, Q99943); Diacylglycerol O-acyltransferase 1 (DGAT1, O75907); Phosphatidate phosphatase LPIN1 (LPIN1, Q14693)

Metabolites:
Coenzyme A; DG(8:0/19:0/0:0); Dihydroxyacetone phosphate; Glycerol 3-phosphate; Hydrogen Ion; LPA(8:0/0:0); NAD; NADH; Nonadecanoyl-CoA; Octanoyl-CoA; PA(8:0/19:0); Phosphate; Stearoyl-CoA; TG(8:0/19:0/18:0); Water

References:
PMID 18238778, PMID 21873652, PMID 16214399, PMID 8944226, PMID 24549054, PMID 7772607, PMID 14702039, PMID 17974005

Pathway: De Novo Triacylglycerol Biosynthesis TG(8:0/19:0/18:0) (SMP0026877, PW027752)